One subsystem of 2702.451 (emmamglass/bacterialvaginosis_interactions), a genome-scale metabolic model of Gardnerella vaginalis: 12 reactions and 17 genes.
The model file names no subsystems; reactions are grouped by the subsystem or pathway that their identifiers have in BiGG, VMH, KEGG or MetaCyc, so a group may be only a fragment of its pathway.
The model names genes by KEGG entries, such as gva:HMPREF0424_0819. These are probably homologs, not this organism's own genes.

- 2-Oxoglutarate + L-Alanine ⇌ Pyruvate + L-Glutamate in the cytosol. ALT (EC 2.6.1.2), encoded by gva:HMPREF0424_0819 or gva:HMPREF0424_1311.
- ATP + NH3 + L-Glutamate → ADP + Phosphate + L-Glutamine + H+ in the cytosol. Glutamate-Ammonia Ligase (EC 6.3.1.2), encoded by gva:HMPREF0424_1140 or gva:HMPREF0424_1112.
- NADP + 2 L-Glutamate ⇌ NADPH + 2-Oxoglutarate + L-Glutamine + H+ in the cytosol. GOGAT (EC 1.4.1.13), encoded by mcg:GL4_3123 or dms:E8L03_11935.
- H2O + NADP + L-Glutamate ⇌ NADPH + NH3 + 2-Oxoglutarate + H+ in the cytosol. Glutamate Dehydrogenase 2 (EC 1.4.1.3, 1.4.1.4), encoded by mcg:GL4_3123 or dms:E8L03_11935.
- 2-Oxoglutarate + L-Aspartate ⇌ Oxaloacetate + L-Glutamate in the cytosol. 2-oxoglutarate-glutamate aminotransferase (EC 2.6.1.1), encoded by gva:HMPREF0424_1220.
- L-Glutamine + D-fructose-6-phosphate ⇌ D-Glucosamine phosphate + L-Glutamate in the cytosol. Glucosamine--Fructose-6-Phosphate Aminotransferase (Isomerizing) (EC 2.6.1.16), encoded by gva:HMPREF0424_1065.
- H2O + ATP + L-Aspartate + L-Glutamine → L-Asparagine + PPi + AMP + L-Glutamate + 2 H+ in the cytosol. AS (EC 6.3.5.4), encoded by gva:HMPREF0424_0474.
- H2O + L-Asparagine → NH3 + L-Aspartate in the cytosol. ASNN (EC 3.5.1.1, 3.5.1.38), encoded by frc:KX01_641.
- L-Aspartate ⇌ D-Aspartate in the cytosol. Aspartate Racemase (EC 5.1.1.13), encoded by gva:HMPREF0424_0465.
- Citrulline + ATP + L-Aspartate → PPi + AMP + 2 H+ + L-Argininosuccinate in the cytosol. ARGSS (EC 6.3.4.5), encoded by gva:HMPREF0424_0674.
- L-Argininosuccinate ⇌ L-Arginine + Fumarate in the cytosol. 2-(Nomega-L-arginino)succinate arginine-lyase (fumarate-forming) (EC 4.3.2.1), encoded by cbol:CGC65_22565 or gva:HMPREF0424_0675.
- H2O + L-Glutamine → NH3 + L-Glutamate in the cytosol. GLUN (EC 3.5.1.2, 3.5.1.38, 6.3.5.4), encoded by gva:HMPREF0424_0917 or gva:HMPREF0424_0918 or haxi:HAALTHF_04080n.

Genes: gva:HMPREF0424_0819, gva:HMPREF0424_1311, gva:HMPREF0424_1140, gva:HMPREF0424_1112, mcg:GL4_3123, dms:E8L03_11935, cbol:CGC65_22565, gva:HMPREF0424_0675, gva:HMPREF0424_1065, gva:HMPREF0424_1220, gva:HMPREF0424_0465, gva:HMPREF0424_0474, frc:KX01_641, gva:HMPREF0424_0674, gva:HMPREF0424_0917, gva:HMPREF0424_0918, haxi:HAALTHF_04080n

Subsystem: Alanine, aspartate and glutamate metabolism